# Metabolic pathways - Polaribacter sp. MED152 (part 5 of 6)
KEGG pathway pom01100
Organism: Polaribacter sp. MED152 (Prokaryotes > Bacteria > Bacteroidota > Polaribacter)
Projected from a reference pathway through KEGG orthologs, so not all of it need apply to this organism.

Further reactions
  Succinate semialdehyde <=> Succinate. Succinate semialdehyde + NADP+ + H2O <=> Succinate + NADPH + H+ (R00714, EC 1.2.1.16, 1.2.1.79). Catalysed by succinate-semialdehyde dehydrogenase / glutarate-semialdehyde dehydrogenase: MED152_04445, MED152_05510.
  alpha-D-Glucose 6-phosphate <=> D-Glucose 1-phosphate. D-Glucose 1-phosphate <=> alpha-D-Glucose 6-phosphate (R00959, EC 5.4.2.2). Catalysed by phosphoglucomutase: MED152_04050.
  L-Arogenate <=> L-Phenylalanine. L-Arogenate <=> L-Phenylalanine + H2O + CO2 (R00691, EC 4.2.1.51). Catalysed by prephenate dehydratase: pheA.
  L-Glutamate 5-semialdehyde <=> L-Glutamate. L-Glutamate 5-semialdehyde + NADP+ + H2O <=> L-Glutamate + NADPH + H+ (R13148, EC 1.2.1.88). Catalysed by 1-pyrroline-5-carboxylate dehydrogenase: MED152_05970.
  D-Glucose 1-phosphate <=> D-Glucose 6-phosphate (R08639, EC 5.4.2.2). Catalysed by phosphoglucomutase: MED152_04050.
  UDP-N-acetyl-alpha-D-glucosamine <=> UDP-N-acetyl-D-mannosamine (R00420, EC 5.1.3.14). Catalysed by UDP-N-acetylglucosamine 2-epimerase (non-hydrolysing): MED152_05000.
  Hexadecanoic acid <=> Palmitoyl-CoA. ATP + Hexadecanoic acid + CoA <=> AMP + Palmitoyl-CoA + Diphosphate (R01280, EC 6.2.1.3). Catalysed by long-chain-fatty-acid---CoA ligase: MED152_00535, MED152_00540.
  D-Ribose 5-phosphate <=> 5-Phospho-alpha-D-ribose 1-diphosphate. ATP + D-Ribose 5-phosphate <=> AMP + 5-Phospho-alpha-D-ribose 1-diphosphate (R01049, EC 2.7.6.1). Catalysed by ribose-phosphate pyrophosphokinase: prsA (MED152_09265).
  2-Oxoadipate <=> Glutaryl-CoA. 2-Oxoadipate + CoA + NAD+ <=> Glutaryl-CoA + CO2 + NADH + H+ (R01933, EC 1.2.1.-). Catalysed by dihydrolipoyl dehydrogenase: MED152_03895, MED152_09985; 2-oxoglutarate dehydrogenase E2 component (dihydrolipoamide succinyltransferase): MED152_04175, sucB.
  Malonyl-[acyl-carrier protein] + Hexadecanoyl-[acp] <=> 3-Oxostearoyl-[acp]. Hexadecanoyl-[acp] + Malonyl-[acyl-carrier protein] <=> 3-Oxostearoyl-[acp] + Acyl-carrier protein + CO2 (R07762, EC 2.3.1.179, 2.3.1.41). Catalysed by 3-oxoacyl-[acyl-carrier-protein] synthase I: fabB; 3-oxoacyl-[acyl-carrier-protein] synthase II: fabF.
  3-Oxostearoyl-[acp] <=> (3R)-3-Hydroxyoctadecanoyl-[acyl-carrier protein]. 3-Oxostearoyl-[acp] + NADPH + H+ <=> (3R)-3-Hydroxyoctadecanoyl-[acyl-carrier protein] + NADP+ (R07763, EC 1.1.1.100). Catalysed by 3-oxoacyl-[acyl-carrier protein] reductase: MED152_02235, MED152_05380, MED152_09810, MED152_12774.
  (3R)-3-Hydroxyoctadecanoyl-[acyl-carrier protein] <=> (2E)-Octadecenoyl-[acp]. (3R)-3-Hydroxyoctadecanoyl-[acyl-carrier protein] <=> (2E)-Octadecenoyl-[acp] + H2O (R07764, EC 2.3.1.-, 4.2.1.-). Catalysed by 3-hydroxyacyl-[acyl-carrier-protein] dehydratase: MED152_08600.
  (2E)-Octadecenoyl-[acp] <=> Octadecanoyl-[acyl-carrier protein]. (2E)-Octadecenoyl-[acp] + NADH + H+ <=> Octadecanoyl-[acyl-carrier protein] + NAD+ (R07765, EC 1.3.1.9). Catalysed by enoyl-[acyl-carrier protein] reductase I: fabI; enoyl-[acyl-carrier protein] reductase II: MED152_01255.
  Links beta-Carotene and Zeaxanthin. beta-Carotene + 4 Reduced ferredoxin + 2 H+ + 2 Oxygen <=> Zeaxanthin + 4 Oxidized ferredoxin + 2 H2O (R09747, EC 1.14.15.24). Catalysed by beta-carotene 3-hydroxylase: crtZ1, crtZ3.
  CoA <=> Acyl-carrier protein. CoA + Apo-[acyl-carrier protein] <=> Adenosine 3',5'-bisphosphate + Acyl-carrier protein (R01625, EC 2.7.8.-). Catalysed by 4'-phosphopantetheinyl transferase: MED152_09755.
  Acyl-carrier protein <=> Pantetheine 4'-phosphate. Acyl-carrier protein + H2O <=> Pantetheine 4'-phosphate + Apo-[acyl-carrier protein] (R01623, EC 3.1.4.14). Catalysed by acyl carrier protein phosphodiesterase: MED152_04675.
  Hexadecanoyl-[acp] <=> Hexadecenoyl-[acyl-carrier protein]. Hexadecanoyl-[acp] + 2 Reduced ferredoxin + Oxygen + 2 H+ <=> Hexadecenoyl-[acyl-carrier protein] + 2 Oxidized ferredoxin + 2 H2O (R08161, EC 1.14.19.2). Catalysed by acyl-[acyl-carrier protein] desaturase: MED152_09405.
  Acetoacetyl-CoA <=> Acetoacetate. Succinyl-CoA + Acetoacetate <=> Succinate + Acetoacetyl-CoA (R00410, EC 2.8.3.5). Catalysed by 3-oxoacid CoA-transferase subunit A: MED152_10435; 3-oxoacid CoA-transferase subunit B: MED152_10440.
  Acetoacetyl-CoA <=> (S)-3-Hydroxybutanoyl-CoA. (S)-3-Hydroxybutanoyl-CoA + NADP+ <=> Acetoacetyl-CoA + NADPH + H+ (R01976, EC 1.1.1.157). Catalysed by 3-hydroxybutyryl-CoA dehydrogenase: MED152_01705.
  Propanoyl-CoA <=> Propanoyl phosphate. Propanoyl-CoA + Orthophosphate <=> Propanoyl phosphate + CoA (R00921, EC 2.3.1.8). Catalysed by phosphate acetyltransferase: pta.
  Propanoyl-CoA <=> 2-Methylacetoacetyl-CoA. Propanoyl-CoA + Acetyl-CoA <=> CoA + 2-Methylacetoacetyl-CoA (R00927, EC 2.3.1.16). Catalysed by acetyl-CoA acyltransferase: MED152_05290.
  2,5-Dichloro-4-oxohex-2-enedioate <=> 2,5-Dichloro-carboxymethylenebut-2-en-4-olide. 2,5-Dichloro-carboxymethylenebut-2-en-4-olide + H2O <=> 2,5-Dichloro-4-oxohex-2-enedioate (R06835, EC 3.1.1.45). Catalysed by carboxymethylenebutenolidase: MED152_05955.
  L-Glutamate <=> L-Glutamine. L-Glutamine + H2O <=> L-Glutamate + Ammonia (R00256, EC 3.5.1.2, 6.3.5.5). Catalysed by glutaminase: glsA (MED152_06390); carbamoyl-phosphate synthase large subunit: carB; carbamoyl-phosphate synthase small subunit: carA.
  2-Oxoglutaramate <=> 2-Oxoglutarate. 2-Oxoglutaramate + H2O <=> 2-Oxoglutarate + Ammonia (R00269, EC 3.5.1.3). Catalysed by omega-amidase: MED152_09410.
  L-Glutamate <=> D-Glutamate (R00260, EC 5.1.1.3). Catalysed by glutamate racemase: MED152_07225.
  2-Oxoglutarate <=> L-Glutamate. 2 L-Glutamate + NADP+ <=> L-Glutamine + 2-Oxoglutarate + NADPH + H+ (R00114, EC 1.4.1.13). Catalysed by glutamate synthase (NADPH) large chain: gltB; glutamate synthase (NADPH) small chain: gltD.
  L-Glutamate <=> (S)-1-Pyrroline-5-carboxylate. (S)-1-Pyrroline-5-carboxylate + NAD+ + 2 H2O <=> L-Glutamate + NADH + H+ (R00707, EC 1.2.1.88). Catalysed by 1-pyrroline-5-carboxylate dehydrogenase: MED152_05970.
  (4R)-4-Hydroxy-2-oxoglutarate <=> L-erythro-4-Hydroxyglutamate. L-erythro-4-Hydroxyglutamate + 2-Oxoglutarate <=> (4R)-4-Hydroxy-2-oxoglutarate + L-Glutamate (R05052, EC 2.6.1.1). Catalysed by aspartate aminotransferase: MED152_03775, MED152_06410.
  L-erythro-4-Hydroxyglutamate <=> L-1-Pyrroline-3-hydroxy-5-carboxylate. L-1-Pyrroline-3-hydroxy-5-carboxylate + NAD+ + 2 H2O <=> L-erythro-4-Hydroxyglutamate + NADH + H+ (R04444, EC 1.2.1.88). Catalysed by 1-pyrroline-5-carboxylate dehydrogenase: MED152_05970.
  L-erythro-4-Hydroxyglutamate <=> L-1-Pyrroline-3-hydroxy-5-carboxylate. L-1-Pyrroline-3-hydroxy-5-carboxylate + NADP+ + 2 H2O <=> L-erythro-4-Hydroxyglutamate + NADPH + H+ (R04445, EC 1.2.1.88). Catalysed by 1-pyrroline-5-carboxylate dehydrogenase: MED152_05970.
  L-erythro-4-Hydroxyglutamate <=> L-4-Hydroxyglutamate semialdehyde. L-erythro-4-Hydroxyglutamate + NADH + H+ <=> L-4-Hydroxyglutamate semialdehyde + NAD+ + H2O (R05051, EC 1.2.1.88). Catalysed by 1-pyrroline-5-carboxylate dehydrogenase: MED152_05970.
  Glycine <=> L-2-Amino-3-oxobutanoic acid. Acetyl-CoA + Glycine <=> CoA + L-2-Amino-3-oxobutanoic acid (R00371, EC 2.3.1.29). Catalysed by glycine C-acetyltransferase: bioF (MED152_00900), kbl (MED152_10780).
  Glycine <=> L-Threonine. L-Threonine <=> Glycine + Acetaldehyde (R00751, EC 4.1.2.48). Catalysed by threonine aldolase: MED152_02695.
  alpha-Aminopropiononitrile <=> Alanine. alpha-Aminopropiononitrile + 2 H2O <=> Alanine + Ammonia (R03542, EC 3.5.5.1). Catalysed by nitrilase: MED152_07120.
  gamma-Amino-gamma-cyanobutanoate <=> Glutamate. gamma-Amino-gamma-cyanobutanoate + 2 H2O <=> Glutamate + Ammonia (R01887, EC 3.5.5.1). Catalysed by nitrilase: MED152_07120.
  L-Aspartate <=> D-Aspartate (R00491, EC 5.1.1.13). Catalysed by aspartate racemase: MED152_03670.
  Acetate <=> Acetyl adenylate. ATP + Acetate <=> Diphosphate + Acetyl adenylate (R00316, EC 6.2.1.1). Catalysed by acetyl-CoA synthetase: acs.
  Acetyl adenylate <=> Acetyl-CoA. Acetyl adenylate + CoA <=> AMP + Acetyl-CoA (R00236, EC 6.2.1.1). Catalysed by acetyl-CoA synthetase: acs.
  alpha-D-Ribose 1,2-cyclic phosphate 5-phosphate <=> D-Ribose 1,5-bisphosphate. alpha-D-Ribose 1,2-cyclic phosphate 5-phosphate + H2O <=> D-Ribose 1,5-bisphosphate (R10205, EC 3.1.4.55). Catalysed by phosphoribosyl 1,2-cyclic phosphate phosphodiesterase: MED152_03530.
  Pyruvate <=> Acetyl-CoA. Pyruvate + CoA + NAD+ <=> Acetyl-CoA + CO2 + NADH + H+ (R00209, EC 1.2.1.104). Catalysed by pyruvate dehydrogenase E1 component subunit alpha: pdhA (MED152_03340); pyruvate dehydrogenase E1 component subunit beta: pdhB (MED152_11934); dihydrolipoyl dehydrogenase: MED152_03895, MED152_09985; pyruvate dehydrogenase E2 component (dihydrolipoyllysine-residue acetyltransferase): MED152_03345.
  Pyruvate <=> L-Cysteine. L-Cysteine + H2O <=> Hydrogen sulfide + Pyruvate + Ammonia (R00782, EC 4.4.1.13). Catalysed by cysteine-S-conjugate beta-lyase: MED152_01735, MED152_07705.
  L-Cystine <=> Thiocysteine. L-Cystine + H2O <=> Pyruvate + Ammonia + Thiocysteine (R02408, EC 4.4.1.13). Catalysed by cysteine-S-conjugate beta-lyase: MED152_01735, MED152_07705.
  L-Cysteate <=> 3-Sulfopyruvate. L-Cysteate + 2-Oxoglutarate <=> 3-Sulfopyruvate + L-Glutamate (R02433, EC 2.6.1.1). Catalysed by aspartate aminotransferase: MED152_03775, MED152_06410.
  D-Alanine <=> D-Alanyl-D-alanine. ATP + 2 D-Alanine <=> ADP + Orthophosphate + D-Alanyl-D-alanine (R01150, EC 6.3.2.4). Catalysed by D-alanine-D-alanine ligase: ddlA (MED152_12889).
  3-Sulfinylpyruvate <=> 3-Sulfino-L-alanine. 3-Sulfino-L-alanine + 2-Oxoglutarate <=> 3-Sulfinylpyruvate + L-Glutamate (R02619, EC 2.6.1.1). Catalysed by aspartate aminotransferase: MED152_03775, MED152_06410.
  L-Cysteine + [Enzyme]-cysteine <=> [Enzyme]-S-sulfanylcysteine. [Enzyme]-cysteine + L-Cysteine <=> [Enzyme]-S-sulfanylcysteine + L-Alanine (R07460, EC 2.8.1.7). Catalysed by cysteine desulfurase: nifS (MED152_00330).
  Mercaptopyruvate <=> L-Cysteine. L-Cysteine + 2-Oxoglutarate <=> Mercaptopyruvate + Glutamate (R00896, EC 2.6.1.1). Catalysed by aspartate aminotransferase: MED152_03775, MED152_06410.
  Phosphoenolpyruvate <=> Pyruvate. Nucleoside triphosphate + Pyruvate <=> NDP + Phosphoenolpyruvate (R02320, EC 2.7.1.40). Catalysed by pyruvate kinase: MED152_08180.
  2-Oxoglutarate <=> Succinyl-CoA. 2-Oxoglutarate + CoA + NAD+ <=> Succinyl-CoA + CO2 + NADH + H+ (R08549, EC 1.2.1.105). Catalysed by 2-oxoglutarate dehydrogenase E1 component: sucA; dihydrolipoyl dehydrogenase: MED152_03895, MED152_09985; 2-oxoglutarate dehydrogenase E2 component (dihydrolipoamide succinyltransferase): MED152_04175, sucB.
  D-Glutamate <=> D-Glutamine. D-Glutamine + H2O <=> D-Glutamate + Ammonia (R01579, EC 3.5.1.2). Catalysed by glutaminase: glsA.
  2-Methylpropanoyl-CoA <=> 2-Methylprop-2-enoyl-CoA. 2-Methylpropanoyl-CoA + Acceptor <=> 2-Methylprop-2-enoyl-CoA + Reduced acceptor (R02661, EC 1.3.8.7). Catalysed by acyl-CoA dehydrogenase: MED152_07525.
  Phenylpyruvate <=> 2-Hydroxyphenylacetate. Phenylpyruvate + Oxygen <=> 2-Hydroxyphenylacetate + CO2 (R01372, EC 1.13.11.27). Catalysed by 4-hydroxyphenylpyruvate dioxygenase: hppD.
  2-Phenylacetamide <=> Phenylacetic acid. 2-Phenylacetamide + H2O <=> Phenylacetic acid + Ammonia (R02540, EC 3.5.1.4). Catalysed by amidase: gatA1 (MED152_03960).
  3-Fumarylpyruvate <=> Fumarate + Pyruvate. 3-Fumarylpyruvate + H2O <=> Fumarate + Pyruvate (R01085, EC 3.7.1.20). Catalysed by fumarylpyruvate hydrolase: MED152_01575.
  L-Phenylalanine <=> 2-Phenylacetamide. L-Phenylalanine + Oxygen <=> 2-Phenylacetamide + CO2 (R00698, EC 1.11.1.21). Catalysed by catalase-peroxidase: katG (MED152_05245).
  L-Phenylalanine <=> L-Tyrosine. Tetrahydrobiopterin + L-Phenylalanine + Oxygen <=> Dihydrobiopterin + L-Tyrosine + H2O (R01795, EC 1.14.16.1). Catalysed by phenylalanine-4-hydroxylase: MED152_07605.
  4-Coumaryl alcohol <=> p-Hydroxyphenyl lignin (R04007, EC 1.11.1.21). Catalysed by catalase-peroxidase: katG.
  Coniferyl alcohol <=> Guaiacyl lignin (R02596, EC 1.11.1.21). Catalysed by catalase-peroxidase: katG.
  Sinapyl alcohol <=> Syringyl lignin (R03919, EC 1.11.1.21). Catalysed by catalase-peroxidase: katG.
  Itaconate <=> Itaconyl-CoA. ATP + Itaconate + CoA <=> ADP + Orthophosphate + Itaconyl-CoA (R02404, EC 6.2.1.5). Catalysed by succinyl-CoA synthetase alpha subunit: sucD; succinyl-CoA synthetase beta subunit: sucC.
  2-Aminomuconate <=> gamma-Oxalocrotonate. 2-Aminomuconate + H2O <=> gamma-Oxalocrotonate + Ammonia (R03887, EC 3.5.99.5). Catalysed by 2-aminomuconate deaminase: MED152_12764.
  GTP <=> Guanosine 3'-diphosphate 5'-triphosphate. ATP + GTP <=> AMP + Guanosine 3'-diphosphate 5'-triphosphate (R00429, EC 2.7.6.5). Catalysed by GTP diphosphokinase / guanosine-3',5'-bis(diphosphate) 3'-diphosphatase: relA (MED152_01945).
  Guanosine 3'-diphosphate 5'-triphosphate <=> Guanosine 3',5'-bis(diphosphate). Guanosine 3'-diphosphate 5'-triphosphate + H2O <=> Guanosine 3',5'-bis(diphosphate) + Orthophosphate (R03409, EC 3.6.1.11, 3.6.1.40). Catalysed by exopolyphosphatase / guanosine-5'-triphosphate,3'-diphosphate pyrophosphatase: ppx (MED152_04590).
  Guanosine 3',5'-bis(diphosphate) <=> GDP. Guanosine 3',5'-bis(diphosphate) + H2O <=> GDP + Diphosphate (R00336, EC 3.1.7.2). Catalysed by GTP diphosphokinase / guanosine-3',5'-bis(diphosphate) 3'-diphosphatase: relA.
  GDP <=> GTP. GTP + Pyruvate <=> GDP + Phosphoenolpyruvate (R00430, EC 2.7.1.40). Catalysed by pyruvate kinase: MED152_08180.
  Xanthosine 5'-phosphate <=> Xanthosine. Xanthosine 5'-phosphate + H2O <=> Xanthosine + Orthophosphate (R02719, EC 3.1.3.5). Catalysed by 5'/3'-nucleotidase: surE; 5'-nucleotidase / UDP-sugar diphosphatase: MED152_01670.
  Xanthosine <=> Xanthine. Xanthosine + Orthophosphate <=> Xanthine + alpha-D-Ribose 1-phosphate (R02297, EC 2.4.2.1). Catalysed by purine-nucleoside phosphorylase: MED152_06880.
  dGTP <=> dGMP. dGTP + H2O <=> dGMP + Diphosphate (R01855, EC 3.6.1.-). Catalysed by XTP/dITP diphosphohydrolase: MED152_00700.
  dGTP <=> Deoxyguanosine. dGTP + H2O <=> Deoxyguanosine + Triphosphate (R01856, EC 3.1.5.1). Catalysed by dGTPase: dgt (MED152_06640).
  Deoxyguanosine <=> dGMP. dGMP + H2O <=> Deoxyguanosine + Orthophosphate (R01968, EC 3.1.3.5). Catalysed by 5'/3'-nucleotidase: surE; 5'-nucleotidase / UDP-sugar diphosphatase: MED152_01670.
  Deoxyguanosine <=> Guanine. Deoxyguanosine + Orthophosphate <=> Guanine + 2-Deoxy-D-ribose 1-phosphate (R01969, EC 2.4.2.1). Catalysed by purine-nucleoside phosphorylase: MED152_06880.
  Dihydrofolate <=> Folate. Dihydrofolate + NAD+ <=> Folate + NADH + H+ (R02235, EC 1.5.1.3). Catalysed by dihydrofolate reductase: MED152_11974.
  Folate <=> Tetrahydrofolate. Tetrahydrofolate + 2 NAD+ <=> Folate + 2 NADH + 2 H+ (R00937, EC 1.5.1.3). Catalysed by dihydrofolate reductase: MED152_11974.
  Tetrahydrofolate <=> 10-Formyltetrahydrofolate. 10-Formyltetrahydrofolate + H2O <=> Formate + Tetrahydrofolate (R00944, EC 3.5.1.10). Catalysed by formyltetrahydrofolate deformylase: purU (MED152_04000).
  Folinic acid <=> 5,10-Methenyltetrahydrofolate. ATP + Folinic acid + H+ <=> ADP + Orthophosphate + 5,10-Methenyltetrahydrofolate (R02301, EC 6.3.3.2). Catalysed by 5-formyltetrahydrofolate cyclo-ligase: MED152_12064.
  Tetrahydrofolate <=> 10-Formyltetrahydrofolate. L-Methionyl-tRNA + 10-Formyltetrahydrofolate <=> Tetrahydrofolate + N-Formylmethionyl-tRNA (R03940, EC 2.1.2.9). Catalysed by methionyl-tRNA formyltransferase: fmt1 (MED152_00235), fmt3 (MED152_05690).
  Tetrahydrofolate <=> 5,10-Methenyltetrahydrofolate. 5'-Phosphoribosylglycinamide + 5,10-Methenyltetrahydrofolate + H2O <=> 5'-Phosphoribosyl-N-formylglycinamide + Tetrahydrofolate (R04326, EC 2.1.2.2). Catalysed by phosphoribosylglycinamide formyltransferase 1: purN.
  Folate <=> Tetrahydrofolate. Tetrahydrofolate + 2 NADP+ <=> Folate + 2 NADPH + 2 H+ (R00940, EC 1.5.1.3). Catalysed by dihydrofolate reductase: MED152_11974.
  Dihydrofolate <=> Folate. Dihydrofolate + NADP+ <=> Folate + NADPH + H+ (R02236, EC 1.5.1.3). Catalysed by dihydrofolate reductase: MED152_11974.
  L-Methionine <=> Methanethiol. O-Acetyl-L-homoserine + Methanethiol <=> L-Methionine + Acetate (R00651, EC 2.5.1.49). Catalysed by O-acetylhomoserine (thiol)-lyase: MED152_06210.
  Adenosine <=> Adenine. Adenosine + Orthophosphate <=> Adenine + alpha-D-Ribose 1-phosphate (R01561, EC 2.4.2.1). Catalysed by purine-nucleoside phosphorylase: MED152_06880.
  dATP <=> dADP. dATP + Pyruvate <=> dADP + Phosphoenolpyruvate (R01138, EC 2.7.1.40). Catalysed by pyruvate kinase: MED152_08180.
  dADP <=> dAMP. ATP + dAMP <=> ADP + dADP (R01547, EC 2.7.4.3). Catalysed by adenylate kinase: adk.
  dAMP <=> Deoxyadenosine. dAMP + H2O <=> Deoxyadenosine + Orthophosphate (R02088, EC 3.1.3.5). Catalysed by 5'/3'-nucleotidase: surE; 5'-nucleotidase / UDP-sugar diphosphatase: MED152_01670.
  Deoxyadenosine <=> Adenine. Deoxyadenosine + Orthophosphate <=> Adenine + 2-Deoxy-D-ribose 1-phosphate (R02557, EC 2.4.2.1). Catalysed by purine-nucleoside phosphorylase: MED152_06880.
  dAMP <=> Deoxyadenosine. ATP + Deoxyadenosine <=> ADP + dAMP (R02089, EC 2.7.1.76). Catalysed by deoxyadenosine/deoxycytidine kinase: MED152_11769.
  L-Methionine <=> Methanethiol. L-Methionine + H2O <=> Methanethiol + Ammonia + 2-Oxobutanoate (R00654, EC 4.4.1.11). Catalysed by methionine-gamma-lyase: MED152_06030.
  L-Methionine <=> L-Methionine S-oxide. L-Methionine + Thioredoxin disulfide + H2O <=> L-Methionine S-oxide + Thioredoxin (R02025, EC 1.8.4.14). Catalysed by L-methionine (R)-S-oxide reductase: MED152_11204.
  Cob(I)yrinate a,c diamide <=> Adenosyl cobyrinate a,c diamide. Cob(I)yrinate a,c diamide + ATP <=> Adenosyl cobyrinate a,c diamide + Triphosphate (R05220, EC 2.5.1.17). Catalysed by cob(I)alamin adenosyltransferase: MED152_00770.
  Hypoxanthine <=> Adenine. Adenine + H2O <=> Hypoxanthine + Ammonia (R01244, EC 3.5.4.2). Catalysed by adenine deaminase: adeC (MED152_12074).
  Hypoxanthine <=> Deoxyinosine. Deoxyinosine + Orthophosphate <=> Hypoxanthine + 2-Deoxy-D-ribose 1-phosphate (R02748, EC 2.4.2.1). Catalysed by purine-nucleoside phosphorylase: MED152_06880.
  IMP <=> GMP. IMP + Ammonia + NADP+ <=> GMP + NADPH + H+ (R01134, EC 1.7.1.7). Catalysed by GMP reductase: guaC (MED152_01600).
  Dimethylallyl diphosphate <=> tRNA containing 6-isopentenyladenosine. Dimethylallyl diphosphate + tRNA adenine <=> Diphosphate + tRNA containing 6-isopentenyladenosine (R01122, EC 2.5.1.75). Catalysed by tRNA dimethylallyltransferase: miaA (MED152_01425).
  3-Methyl-2-oxobutanoic acid <=> [Dihydrolipoyllysine-residue (2-methylpropanoyl)transferase] S-(2-methylpropanoyl)dihydrolipoyllysine. 3-Methyl-2-oxobutanoic acid + Enzyme N6-(lipoyl)lysine <=> [Dihydrolipoyllysine-residue (2-methylpropanoyl)transferase] S-(2-methylpropanoyl)dihydrolipoyllysine + CO2 (R01701, EC 1.2.4.4). Catalysed by 2-oxoisovalerate dehydrogenase E1 component: MED152_02205.
  2-Oxobutanoate <=> 2-(alpha-Hydroxypropyl)thiamine diphosphate. 2-Oxobutanoate + Thiamin diphosphate <=> 2-(alpha-Hydroxypropyl)thiamine diphosphate + CO2 (R10996, EC 1.2.4.4). Catalysed by 2-oxoisovalerate dehydrogenase E1 component: MED152_02205.
  2-(alpha-Hydroxypropyl)thiamine diphosphate <=> Enzyme N6-(S-propyldihydrolipoyl)lysine. 2-(alpha-Hydroxypropyl)thiamine diphosphate + Enzyme N6-(lipoyl)lysine <=> Enzyme N6-(S-propyldihydrolipoyl)lysine + Thiamin diphosphate (R10997, EC 1.2.4.4). Catalysed by 2-oxoisovalerate dehydrogenase E1 component: MED152_02205.
  (S)-3-Methyl-2-oxopentanoic acid <=> [Dihydrolipoyllysine-residue (2-methylpropanoyl)transferase] S-(2-methylbutanoyl)dihydrolipoyllysine. (S)-3-Methyl-2-oxopentanoic acid + Enzyme N6-(lipoyl)lysine <=> [Dihydrolipoyllysine-residue (2-methylpropanoyl)transferase] S-(2-methylbutanoyl)dihydrolipoyllysine + CO2 (R04225, EC 1.2.4.4). Catalysed by 2-oxoisovalerate dehydrogenase E1 component: MED152_02205.
  D-Fructose <=> D-Fructose 6-phosphate. ATP + D-Fructose <=> ADP + D-Fructose 6-phosphate (R00760, EC 2.7.1.4). Catalysed by fructokinase: MED152_05080, MED152_13004.
  D-Fructose 1-phosphate <=> Glycerone phosphate. D-Fructose 1-phosphate <=> Glycerone phosphate + D-Glyceraldehyde (R02568, EC 4.1.2.13). Catalysed by fructose-bisphosphate aldolase, class II: MED152_11119.
  alpha-D-Glucose <=> beta-D-Glucose (R01602, EC 5.1.3.3). Catalysed by aldose 1-epimerase: MED152_08455.
  beta-D-Glucose <=> beta-D-Glucose 6-phosphate. Polyphosphate + beta-D-Glucose <=> Polyphosphate + beta-D-Glucose 6-phosphate (R02187, EC 2.7.1.63). Catalysed by polyphosphate glucokinase: MED152_01955.
  alpha-D-Glucose <=> Dextrin. Dextrin + H2O <=> D-Glucose + Dextrin (R01791, EC 3.2.1.10). Catalysed by oligo-1,6-glucosidase: malL (MED152_05090).
  CTP <=> CMP. CTP + H2O <=> CMP + Diphosphate (R00515, EC 3.6.1.-). Catalysed by nucleoside triphosphate pyrophosphatase: maf (MED152_01820).
  CMP <=> Cytidine. CMP + H2O <=> Cytidine + Orthophosphate (R00511, EC 3.1.3.5). Catalysed by 5'/3'-nucleotidase: surE; 5'-nucleotidase / UDP-sugar diphosphatase: MED152_01670.
  Cytidine <=> Uridine. Cytidine + H2O <=> Uridine + Ammonia (R01878, EC 3.5.4.5). Catalysed by cytidine deaminase: cdd (MED152_05550).
  CMP <=> Cytidine. ATP + Cytidine <=> ADP + CMP (R00513, EC 2.7.1.48). Catalysed by uridine kinase: udk (MED152_05465).
  CMP <=> Cytidine. UTP + Cytidine <=> UDP + CMP (R00516). Catalysed by uridine kinase: udk.
  CMP <=> Cytidine. GTP + Cytidine <=> GDP + CMP (R00517, EC 2.7.1.48). Catalysed by uridine kinase: udk.
  CMP <=> Cytidine. dATP + Cytidine <=> dADP + CMP (R01548). Catalysed by uridine kinase: udk.
  CMP <=> Cytidine. dGTP + Cytidine <=> dGDP + CMP (R02091). Catalysed by uridine kinase: udk.
  CMP <=> Cytidine. dCTP + Cytidine <=> dCDP + CMP (R02371). Catalysed by uridine kinase: udk.
  CMP <=> Cytidine. dUTP + Cytidine <=> dUDP + CMP (R02372). Catalysed by uridine kinase: udk.
  CDP <=> CMP. ATP + CMP <=> ADP + CDP (R00512, EC 2.7.4.25). Catalysed by CMP/dCMP kinase: cmk (MED152_00010).
  dUMP <=> dCMP. dCMP + H2O <=> dUMP + Ammonia (R01663, EC 3.5.4.12). Catalysed by dCMP deaminase: MED152_08975.
  L-Serine <=> Dehydroalanine. L-Serine <=> Dehydroalanine + H2O (R00590, EC 4.3.1.17). Catalysed by L-serine dehydratase: sdaA.
  L-Serine <=> L-Cysteine. L-Serine + Hydrogen sulfide <=> L-Cysteine + H2O (R00891, EC 4.2.1.22). Catalysed by cystathionine beta-synthase: cysK, cbs.
  L-Serine <=> 5,10-Methylenetetrahydromethanopterin. L-Serine + 5,6,7,8-Tetrahydromethanopterin <=> 5,10-Methylenetetrahydromethanopterin + Glycine + H2O (R09099, EC 2.1.2.1). Catalysed by glycine hydroxymethyltransferase: glyA.
  Chitobiose <=> N-Acetyl-D-glucosamine. Chitobiose + H2O <=> 2 N-Acetyl-D-glucosamine (R00022, EC 3.2.1.52). Catalysed by beta-N-acetylhexosaminidase: nagA (MED152_05050); hexosaminidase: MED152_04740, MED152_08490.
  Uroporphyrinogen I <=> Coproporphyrinogen I. Uroporphyrinogen I <=> Coproporphyrinogen I + 4 CO2 (R04972, EC 4.1.1.37). Catalysed by uroporphyrinogen decarboxylase: hemE.
  Protoporphyrin <=> Magnesium protoporphyrin. ATP + Protoporphyrin + Magnesium cation + H2O <=> ADP + Orthophosphate + Magnesium protoporphyrin + 2 H+ (R03877, EC 6.6.1.1). Catalysed by magnesium chelatase subunit I: chlI (MED152_12989).
  Heme <=> Heme O. Heme + H2O + trans,trans-Farnesyl diphosphate <=> Heme O + Diphosphate (R07411, EC 2.5.1.141). Catalysed by heme o synthase: MED152_06780.
  Heme O <=> Heme A. Heme O + H2O + 2 Acceptor <=> Heme A + 2 Reduced acceptor (R07412, EC 1.17.99.9). Catalysed by heme a synthase: ctaA (MED152_06660).
  Hydroxyproline <=> L-1-Pyrroline-3-hydroxy-5-carboxylate. Hydroxyproline + NAD+ <=> L-1-Pyrroline-3-hydroxy-5-carboxylate + NADH + H+ (R03291, EC 1.5.1.2). Catalysed by pyrroline-5-carboxylate reductase: proC.
  Hydroxyproline <=> L-1-Pyrroline-3-hydroxy-5-carboxylate. Hydroxyproline + NADP+ <=> L-1-Pyrroline-3-hydroxy-5-carboxylate + NADPH + H+ (R03293, EC 1.5.1.2). Catalysed by pyrroline-5-carboxylate reductase: proC.
  alpha-D-Ribose 1-phosphate <=> D-Ribose 5-phosphate (R01057, EC 5.4.2.2). Catalysed by phosphoglucomutase: MED152_04050.
  UMP <=> UTP. UTP + H2O <=> UMP + Diphosphate (R00662, EC 3.6.1.-). Catalysed by nucleoside triphosphate pyrophosphatase: maf.
  UMP <=> Uridine. UMP + H2O <=> Uridine + Orthophosphate (R00963, EC 3.1.3.5). Catalysed by 5'/3'-nucleotidase: surE; 5'-nucleotidase / UDP-sugar diphosphatase: MED152_01670.
  UMP <=> Uracil. UMP + Diphosphate <=> Uracil + 5-Phospho-alpha-D-ribose 1-diphosphate (R00966, EC 2.4.2.9). Catalysed by uracil phosphoribosyltransferase: upp (MED152_09320); pyrimidine operon attenuation protein / uracil phosphoribosyltransferase: MED152_01140, pyrR (MED152_13094).
  UMP <=> Uridine. UTP + Uridine <=> UDP + UMP (R00967). Catalysed by uridine kinase: udk.
  UMP <=> Uridine. GTP + Uridine <=> GDP + UMP (R00968, EC 2.7.1.48). Catalysed by uridine kinase: udk.
  UMP <=> Uridine. ITP + Uridine <=> IDP + UMP (R00970). Catalysed by uridine kinase: udk.
  UMP <=> Uridine. dGTP + Uridine <=> dGDP + UMP (R01880). Catalysed by uridine kinase: udk.
  UMP <=> Uridine. dTTP + Uridine <=> dTDP + UMP (R02097). Catalysed by uridine kinase: udk.
  UMP <=> Uridine. dCTP + Uridine <=> dCDP + UMP (R02327). Catalysed by uridine kinase: udk.
  UMP <=> Uridine. dUTP + Uridine <=> dUDP + UMP (R02332). Catalysed by uridine kinase: udk.
  Thiamin diphosphate <=> Thiamin monophosphate. Thiamin diphosphate + H2O <=> Thiamin monophosphate + Orthophosphate (R00615, EC 3.6.1.-). Catalysed by ribosome biogenesis GTPase / thiamine phosphate phosphatase: MED152_06065.
  Thiamin diphosphate <=> Thiamin triphosphate. Thiamin diphosphate + ADP <=> Thiamin triphosphate + AMP (R11319, EC 2.7.4.3). Catalysed by adenylate kinase: adk.
  2-Polyprenyl-6-methoxy-1,4-benzoquinone <=> 2-Polyprenyl-3-methyl-6-methoxy-1,4-benzoquinone. 2-Polyprenyl-6-methoxy-1,4-benzoquinone + S-Adenosyl-L-methionine <=> 2-Polyprenyl-3-methyl-6-methoxy-1,4-benzoquinone + S-Adenosyl-L-homocysteine (R08774). Catalysed by demethylmenaquinone methyltransferase / 2-methoxy-6-polyprenyl-1,4-benzoquinol methylase: ubiE.
  meso-2,6-Diaminoheptanedioate <=> UDP-N-acetylmuramoyl-L-alanyl-gamma-D-glutamyl-meso-2,6-diaminopimelate. ATP + UDP-N-acetylmuramoyl-L-alanyl-D-glutamate + meso-2,6-Diaminoheptanedioate <=> ADP + Orthophosphate + UDP-N-acetylmuramoyl-L-alanyl-gamma-D-glutamyl-meso-2,6-diaminopimelate (R02788, EC 6.3.2.13). Catalysed by UDP-N-acetylmuramoyl-L-alanyl-D-glutamate--2,6-diaminopimelate ligase: murE (MED152_06465).
  UDP-N-acetylmuramoyl-L-alanyl-gamma-D-glutamyl-meso-2,6-diaminopimelate <=> UDP-N-acetylmuramoyl-L-alanyl-D-glutamyl-6-carboxy-L-lysyl-D-alanyl-D-alanine. ATP + UDP-N-acetylmuramoyl-L-alanyl-gamma-D-glutamyl-meso-2,6-diaminopimelate + D-Alanyl-D-alanine <=> ADP + Orthophosphate + UDP-N-acetylmuramoyl-L-alanyl-D-glutamyl-6-carboxy-L-lysyl-D-alanyl-D-alanine (R04617, EC 6.3.2.10). Catalysed by UDP-N-acetylmuramoyl-tripeptide--D-alanyl-D-alanine ligase: murF (MED152_05570).
  UDP-N-acetylmuramoyl-L-alanyl-D-glutamyl-6-carboxy-L-lysyl-D-alanyl-D-alanine <=> Undecaprenyl-diphospho-N-acetylmuramoyl-L-alanyl-D-glutamyl-meso-2,6-diaminopimeloyl-D-alanyl-D-alanine. UDP-N-acetylmuramoyl-L-alanyl-D-glutamyl-6-carboxy-L-lysyl-D-alanyl-D-alanine + di-trans,poly-cis-Undecaprenyl phosphate <=> UMP + Undecaprenyl-diphospho-N-acetylmuramoyl-L-alanyl-D-glutamyl-meso-2,6-diaminopimeloyl-D-alanyl-D-alanine (R05630, EC 2.7.8.13). Catalysed by phospho-N-acetylmuramoyl-pentapeptide-transferase: mraY (MED152_06460).
  Undecaprenyl-diphospho-N-acetylmuramoyl-L-alanyl-D-glutamyl-meso-2,6-diaminopimeloyl-D-alanyl-D-alanine <=> Undecaprenyl-diphospho-N-acetylmuramoyl-(N-acetylglucosamine)-L-alanyl-D-glutamyl-meso-2,6-diaminopimeloyl-D-alanyl-D-alanine. Undecaprenyl-diphospho-N-acetylmuramoyl-L-alanyl-D-glutamyl-meso-2,6-diaminopimeloyl-D-alanyl-D-alanine + UDP-N-acetyl-alpha-D-glucosamine <=> Undecaprenyl-diphospho-N-acetylmuramoyl-(N-acetylglucosamine)-L-alanyl-D-glutamyl-meso-2,6-diaminopimeloyl-D-alanyl-D-alanine + UDP (R05032, EC 2.4.1.227). Catalysed by UDP-N-acetylglucosamine--N-acetylmuramyl-(pentapeptide) pyrophosphoryl-undecaprenol N-acetylglucosamine transferase: murG (MED152_06445).
  Sucrose <=> D-Glucose + D-Fructose. Sucrose + H2O <=> D-Fructose + D-Glucose (R00801, EC 3.2.1.10, 3.2.1.20). Catalysed by oligo-1,6-glucosidase: malL; alpha-glucosidase: MED152_05885.
  Sucrose <=> D-Glucose 1-phosphate. Sucrose + Orthophosphate <=> D-Fructose + D-Glucose 1-phosphate (R00803, EC 2.4.1.7). Catalysed by sucrose phosphorylase: MED152_05075.
  alpha,alpha-Trehalose <=> D-Glucose. alpha,alpha-Trehalose + H2O <=> 2 D-Glucose (R00010, EC 3.2.1.28). Catalysed by alpha,alpha-trehalase: MED152_05110.
  O-Succinyl-L-homoserine <=> L-Homocysteine. O-Succinyl-L-homoserine + Hydrogen sulfide <=> L-Homocysteine + Succinate (R01288, EC 2.5.1.-). Catalysed by O-succinylhomoserine sulfhydrylase: MED152_06200.
  (Indol-3-yl)acetamide <=> Indole-3-acetate. (Indol-3-yl)acetamide + H2O <=> Indole-3-acetate + Ammonia (R03096, EC 3.5.1.4). Catalysed by amidase: gatA1.
  3-Indoleacetonitrile <=> Indole-3-acetate. 3-Indoleacetonitrile + 2 H2O <=> Indole-3-acetate + Ammonia (R03093, EC 3.5.5.1). Catalysed by nitrilase: MED152_07120.
  L-Formylkynurenine <=> Formylanthranilate. L-Formylkynurenine + H2O <=> Formylanthranilate + L-Alanine (R03936, EC 3.7.1.3). Catalysed by kynureninase: MED152_12754.
  Formylanthranilate <=> Anthranilate. Formylanthranilate + H2O <=> Formate + Anthranilate (R00988, EC 3.5.1.9). Catalysed by arylformamidase: MED152_12039.
  Anthranilate <=> L-Kynurenine. L-Kynurenine + H2O <=> Anthranilate + L-Alanine (R00987, EC 3.7.1.3). Catalysed by kynureninase: MED152_12754.
  3-Hydroxyanthranilate <=> Cinnavalininate. 2 3-Hydroxyanthranilate + 4 Oxygen <=> Cinnavalininate + 2 Superoxide + 2 Hydrogen peroxide + 2 H+ (R02670, EC 1.11.1.21). Catalysed by catalase-peroxidase: katG.
  Nicotinate D-ribonucleotide <=> Nicotinate D-ribonucleoside. Nicotinate D-ribonucleotide + H2O <=> Nicotinate D-ribonucleoside + Orthophosphate (R03346, EC 3.1.3.5). Catalysed by 5'/3'-nucleotidase: surE; 5'-nucleotidase / UDP-sugar diphosphatase: MED152_01670.
  Nicotinate D-ribonucleoside <=> Nicotinate. Nicotinate D-ribonucleoside + Orthophosphate <=> Nicotinate + alpha-D-Ribose 1-phosphate + H+ (R02295, EC 2.4.2.1). Catalysed by purine-nucleoside phosphorylase: MED152_06880.
  NAD+ <=> NADP+. ATP + NAD+ <=> ADP + NADP+ (R00104, EC 2.7.1.23). Catalysed by NAD+ kinase: ppnK (MED152_07195).
